EMBL GEMs Mycobacterium diernhoferi Bard: Arginine and proline metabolism
Organism: Mycobacterium diernhoferi Bard
39 reactions and 41 genes.
The model file names no subsystems; reactions are grouped by the subsystem or pathway that their identifiers have in BiGG, VMH, KEGG or MetaCyc, so a group may be only a fragment of its pathway.

1. Acetylornithine deacetylase, EC 3.5.1.16
   N2-Acetyl-L-ornithine + H2O → Acetate + Ornithine  (cytosol)
   Genes: WP_073854961.1

2. Ornithine carbamoyltransferase, EC 2.1.3.3
   Carbamoyl phosphate + Ornithine ⇌ L-Citrulline + H+ + Phosphate  (cytosol)
   Genes: WP_073859335.1

3. Argininosuccinate synthase, EC 6.3.4.5
   L-Aspartate + ATP + L-Citrulline → AMP + N(omega)-(L-Arginino)succinate + H+ + Diphosphate  (cytosol)
   Genes: WP_073859333.1

4. Argininosuccinate lyase, EC 4.3.2.1
   N(omega)-(L-Arginino)succinate ⇌ L-Arginine + Fumarate  (cytosol)
   Genes: WP_073859380.1

5. Arginine decarboxylase, EC 4.1.1.19
   L-Arginine + H+ → Agmatine + CO2  (cytosol)

6. Agmatinase, EC 3.5.3.11
   Agmatine + H2O → Putrescine + Urea  (cytosol)
   Genes: WP_073858650.1

7. Putrescine Transaminase, EC 2.6.1.82
   2-Oxoglutarate + Putrescine → 4-Aminobutanal + L-Glutamate  (cytosol)

8. Aminobutyraldehyde dehydrogenase, EC 1.2.1.3
   4-Aminobutanal + H2O + NAD+ → 4-Aminobutanoate + 2 H+ + NADH  (cytosol)
   Genes: WP_073854486.1 or WP_073859058.1

9. 4-aminobutyrate transaminase, EC 2.6.1.19
   4-Aminobutanoate + 2-Oxoglutarate → L-Glutamate + Succinic semialdehyde  (cytosol)
   Genes: WP_073854488.1 or WP_073857615.1 or WP_073859526.1

10. N-acetylglutamate synthase, EC 2.3.1.1
   Acetyl-CoA + L-Glutamate → N-Acetyl-L-glutamate + CoA + H+  (cytosol)
   Genes: WP_073856566.1 or WP_073857570.1 or WP_073859338.1

11. Acetylglutamate kinase, EC 2.7.2.8
   N-Acetyl-L-glutamate + ATP → N-Acetyl-L-glutamyl 5-phosphate + ADP  (cytosol)
   Genes: WP_073859337.1

12. N-acetyl-g-glutamyl-phosphate reductase, EC 1.2.1.38
   N-Acetyl-L-glutamate 5-semialdehyde + NADP+ + Phosphate ⇌ N-Acetyl-L-glutamyl 5-phosphate + H+ + NADPH  (cytosol)
   Genes: WP_073859339.1

13. Acetylornithine transaminase, EC 2.6.1.11
   N2-Acetyl-L-ornithine + 2-Oxoglutarate ⇌ N-Acetyl-L-glutamate 5-semialdehyde + L-Glutamate  (cytosol)
   Genes: WP_073859336.1 or WP_073859526.1

14. N-acetylornithine deacetylase
   N-Acetyl-L-glutamate 5-semialdehyde + H2O → Acetate + L-Glutamate 5-semialdehyde  (cytosol)
   Genes: WP_073854961.1

15. L-glutamate 5-semialdehyde dehydratase (spontaneous)
   L-Glutamate 5-semialdehyde → 1-Pyrroline-5-carboxylate + H+ + H2O  (cytosol)
   Genes: none (spontaneous)

16. 1-pyrroline-5-carboxylate dehydrogenase, EC 1.5.1.12
   1-Pyrroline-5-carboxylate + 2 H2O + NAD+ → L-Glutamate + H+ + NADH  (cytosol)
   Genes: WP_073856882.1 or WP_073858831.1

17. Glutamate 5-kinase, EC 2.7.2.11
   ATP + L-Glutamate → ADP + L-Glutamate 5-phosphate  (cytosol)
   Genes: WP_073853578.1

18. Glutamate-5-semialdehyde dehydrogenase, EC 1.2.1.41
   L-Glutamate 5-phosphate + H+ + NADPH → L-Glutamate 5-semialdehyde + NADP+ + Phosphate  (cytosol)
   Genes: WP_073853596.1

19. Glutamate 5 semialdehyde dehydrogenase, EC 1.2.1.41
   L-Glutamate 5-phosphate + H+ + NADH → L-Glutamate 5-semialdehyde + NAD+ + Phosphate  (cytosol)
   Genes: WP_073853596.1

20. 2-keto-4-methylthiobutyrate transamination, EC 2.6.1.5, 2.6.1.57
   L-Glutamate + 2-keto-4-methylthiobutyrate → 2-Oxoglutarate + L-Methionine  (cytosol)
   Genes: WP_073853398.1

21. Ornithine transaminase, EC 2.6.1.13
   2-Oxoglutarate + Ornithine → L-Glutamate + L-Glutamate 5-semialdehyde  (cytosol)
   Genes: WP_079244371.1

22. Pyrroline-5-carboxylate reductase, EC 1.5.1.2
   1-Pyrroline-5-carboxylate + 2 H+ + NADPH → NADP+ + L-Proline  (cytosol)
   Genes: WP_073857130.1

23. Proline dehydrogenase, EC 1.5.99.8
   FAD + L-Proline → 1-Pyrroline-5-carboxylate + FADH2 + H+  (cytosol)
   Genes: WP_073856882.1 or WP_073858832.1

24. Pyrroline-5-carboxylate reductase(nadh), EC 1.5.99.8
   1-Pyrroline-5-carboxylate + 2 H+ + NADH → NAD+ + L-Proline  (cytosol)
   Genes: WP_073857130.1

25. Gamma-hydroxybutyrate dehydrogenase (NADH), EC 1.1.1.61
   H+ + NADH + Succinic semialdehyde ⇌ Gamma-hydroxybutyrate + NAD+  (cytosol)
   Genes: WP_073853194.1

26. Succinate-semialdehyde dehydrogenase (NAD), EC 1.2.1.24
   H2O + NAD+ + Succinic semialdehyde → 2 H+ + NADH + Succinate  (cytosol)
   Genes: WP_073857564.1 or WP_073858936.1 or WP_073858946.1 or WP_073859068.1 or (WP_073857564.1 and WP_073859656.1)

27. Succinate-semialdehyde dehydrogenase (NADP), EC 1.2.1.79
   H2O + NADP+ + Succinic semialdehyde → 2 H+ + NADPH + Succinate  (cytosol)
   Genes: WP_073855497.1 or WP_073857564.1 or WP_073858347.1 or WP_073858936.1 or WP_073859068.1 or WP_073859239.1 or WP_073859656.1 or (WP_073857564.1 and WP_073859656.1)

28. Spermidine synthase, EC 2.5.1.16
   S-Adenosylmethioninamine + Putrescine → 5-Methylthioadenosine + H+ + Spermidine  (cytosol)
   Genes: WP_073855955.1

29. 5  methylthioadenosine phosphorylase, EC 2.4.2.28
   5-Methylthioadenosine + Phosphate → Adenine + 5-Methylthio-5-deoxy-D-ribose 1-phosphate  (cytosol)
   Genes: WP_073857102.1

30. 5-methylthioribose-1-phosphate isomerase, EC 5.3.1.23
   5-Methylthio-5-deoxy-D-ribose 1-phosphate ⇌ 5-Methylthio-5-deoxy-D-ribulose 1-phosphate  (cytosol)

31. 5-Methylthio-5-deoxy-D-ribulose 1-phosphate dehydratase, EC 4.2.1.109
   5-Methylthio-5-deoxy-D-ribulose 1-phosphate → H2O + 2,3-diketo-5-methylthio-1-phosphopentane  (cytosol)

32. 2 3 diketo 5 methylthio 1 phosphopentane degradation reaction
   3 H2O + 2,3-diketo-5-methylthio-1-phosphopentane → Formate + 6 H+ + Phosphate + 2-keto-4-methylthiobutyrate  (cytosol)

33. L Arginine pyruvate transaminase, EC 2.6.1.84
   L-Arginine + Pyruvate ⇌ L-Alanine + 2-Oxoarginine  (cytosol)

34. Oxoarginine decarboxylase, EC 4.1.1.75
   H+ + 2-Oxoarginine → CO2 + 4-Guanidinobutanal  (cytosol)
   Genes: WP_083603695.1

35. 4 Guanidinobutanoate, EC 1.2.1.54
   H2O + NAD+ + 4-Guanidinobutanal → 2 H+ + NADH + 4 Guanidinobutanoate  (cytosol)
   Genes: WP_079244152.1

36. 4-Guanidinobutanoate amidinohydrolase, EC 3.5.3.7
   H2O + 4 Guanidinobutanoate → 4-Aminobutanoate + Urea  (cytosol)
   Genes: WP_073855386.1

37. Ornithine cyclodeaminase, EC 4.3.1.12
   Ornithine → Ammonium + L-Proline  (cytosol)
   Genes: WP_073857560.1

38. Adenosylmethionine decarboxylase, EC 4.1.1.50
   S-Adenosyl-L-methionine + H+ → S-Adenosylmethioninamine + CO2  (cytosol)

39. Carbamoyl-phosphate synthase (glutamine-hydrolysing), EC 6.3.5.5
   2 ATP + L-Glutamine + H2O + Bicarbonate → 2 ADP + Carbamoyl phosphate + L-Glutamate + 2 H+ + Phosphate  (cytosol)
   Genes: WP_073854619.1 or WP_073854621.1